One subsystem of AGORA 1.03 Bradyrhizobium elkanii USDA 76, a genome-scale metabolic model of Bradyrhizobium elkanii USDA 76: 174 reactions and 295 genes (part 2 of 2).

83. Glycine Reversible Transport via Proton Symport
   Glycine [extracellular space] + H+ [extracellular space] <-> Glycine [cytosol] + H+ [cytosol]

84. glutathione transport
   Reduced glutathione [extracellular space] -> Reduced glutathione [cytosol]

85. guanine transport in via proton symport reversible
   Guanine [extracellular space] + H+ [extracellular space] <-> Guanine [cytosol] + H+ [cytosol]

86. H2O Transport via Diffusion
   H2O [extracellular space] <-> H2O [cytosol]
   Genes: unknown gene

87. h2s transport (diffusion)
   Hydrogen sulfide [extracellular space] <-> Hydrogen sulfide [cytosol]

88. hydrogen transport
   Hydrogen [cytosol] <-> Hydrogen [extracellular space]

89. Heme transport via ABC system, EC 3.6.3.41
   ATP [cytosol] + H2O [cytosol] + Protoheme [extracellular space] -> ADP [cytosol] + H+ [cytosol] + Protoheme [cytosol] + phosphate [cytosol]

90. hexanesulfonate transport via ABC system
   ATP [cytosol] + H2O [cytosol] + hexanesulfonate [extracellular space] -> ADP [cytosol] + H+ [cytosol] + hexanesulfonate [cytosol] + phosphate [cytosol]
   Genes: (g.32186.CDS.8582 or g.32186.CDS.1317 or g.32186.CDS.3704 or g.32186.CDS.8351) and (g.32186.CDS.8503 or g.32186.CDS.8259 or g.32186.CDS.8509 or g.32186.CDS.3768) and (g.32186.CDS.7993 or g.32186.CDS.3787 or g.32186.CDS.8597 or g.32186.CDS.1443 or g.32186.CDS.8915)

91. Mercury (Hg+2) ABC transporter
   ATP [cytosol] + H2O [cytosol] + Hg2+ [cytosol] -> ADP [cytosol] + H+ [cytosol] + Hg2+ [extracellular space] + phosphate [cytosol]
   Genes: g.32186.CDS.5374 or g.32186.CDS.5731 or g.32186.CDS.2770

92. Histamine transport out via proton symport
   H+ [cytosol] + histamium [cytosol] -> H+ [extracellular space] + histamium [extracellular space]

93. L-histidine reversible transport via proton symport
   H+ [extracellular space] + L-histidine [extracellular space] <-> H+ [cytosol] + L-histidine [cytosol]

94. H+/K+ Gastric/Non-Gastric P-ATPase And ABC ATPase, EC 3.6.3.10, 3.6.3.12
   ATP [cytosol] + H2O [cytosol] + potassium [extracellular space] -> ADP [cytosol] + H+ [extracellular space] + potassium [cytosol] + phosphate [cytosol]
   Genes: g.32186.CDS.7764 or g.32186.CDS.7932 or g.32186.CDS.7571

95. L-isoleucine transport via ABC system
   ATP [cytosol] + H2O [cytosol] + L-isoleucine [extracellular space] -> ADP [cytosol] + H+ [cytosol] + L-isoleucine [cytosol] + phosphate [cytosol]
   Genes: (g.32186.CDS.3157 or g.32186.CDS.3997 or g.32186.CDS.846 or g.32186.CDS.2114 or g.32186.CDS.7728 or g.32186.CDS.3048 or g.32186.CDS.7304 or g.32186.CDS.4938 or g.32186.CDS.2513 or g.32186.CDS.694 or g.32186.CDS.529 or g.32186.CDS.8864 or g.32186.CDS.5135 or g.32186.CDS.8546 or g.32186.CDS.4424 or g.32186.CDS.8698 or g.32186.CDS.7710 or g.32186.CDS.3408 or g.32186.CDS.160 or g.32186.CDS.6333 or g.32186.CDS.1102 or g.32186.CDS.4812 or g.32186.CDS.4306 or g.32186.CDS.7938) or (g.32186.CDS.8208 or g.32186.CDS.4771 or g.32186.CDS.4477 or g.32186.CDS.4327 or g.32186.CDS.7635 or g.32186.CDS.3438 or g.32186.CDS.398 or g.32186.CDS.7332 or g.32186.CDS.2015) or (g.32186.CDS.7492 or g.32186.CDS.2675 or g.32186.CDS.4549 or g.32186.CDS.8773 or g.32186.CDS.6041 or g.32186.CDS.2958 or g.32186.CDS.3212 or g.32186.CDS.163 or g.32186.CDS.2101 or g.32186.CDS.313 or g.32186.CDS.4733 or g.32186.CDS.7345 or g.32186.CDS.5669 or g.32186.CDS.4922 or g.32186.CDS.8479 or g.32186.CDS.7127) or (g.32186.CDS.3002 or g.32186.CDS.494 or g.32186.CDS.4522 or g.32186.CDS.2536 or g.32186.CDS.8724 or g.32186.CDS.4125 or g.32186.CDS.7831 or g.32186.CDS.3119 or g.32186.CDS.3894 or g.32186.CDS.7613 or g.32186.CDS.658 or g.32186.CDS.6166 or g.32186.CDS.7472 or g.32186.CDS.4451 or g.32186.CDS.302 or g.32186.CDS.8008 or g.32186.CDS.8309 or g.32186.CDS.4880 or g.32186.CDS.4155 or g.32186.CDS.4283 or g.32186.CDS.7668 or g.32186.CDS.7268) or (g.32186.CDS.6968 or g.32186.CDS.869 or g.32186.CDS.168 or g.32186.CDS.8845 or g.32186.CDS.1850 or g.32186.CDS.18 or g.32186.CDS.8749 or g.32186.CDS.4216 or g.32186.CDS.6324 or g.32186.CDS.3677 or g.32186.CDS.5770 or g.32186.CDS.578 or g.32186.CDS.4633 or g.32186.CDS.7245 or g.32186.CDS.8429 or g.32186.CDS.8773 or g.32186.CDS.8641 or g.32186.CDS.7209 or g.32186.CDS.4681 or g.32186.CDS.3964 or g.32186.CDS.1959 or g.32186.CDS.2323 or g.32186.CDS.4554 or g.32186.CDS.3227 or g.32186.CDS.7302 or g.32186.CDS.4307 or g.32186.CDS.7444)

96. Indole-3-acetate transport in via proton symport reversible
   H+ [extracellular space] + indole-3-acetate [extracellular space] <-> H+ [cytosol] + indole-3-acetate [cytosol]

97. isethionate transport via ABC system
   ATP [cytosol] + H2O [cytosol] + Isethionic acid [extracellular space] -> ADP [cytosol] + H+ [cytosol] + Isethionic acid [cytosol] + phosphate [cytosol]
   Genes: (g.32186.CDS.3768 or g.32186.CDS.8259 or g.32186.CDS.8503 or g.32186.CDS.8509) and (g.32186.CDS.8582 or g.32186.CDS.1317 or g.32186.CDS.8351 or g.32186.CDS.3704) and (g.32186.CDS.8915 or g.32186.CDS.7993 or g.32186.CDS.8597 or g.32186.CDS.3787 or g.32186.CDS.1443)

98. L-cysteate transport via ABC system
   L-cysteate(1-) [extracellular space] + ATP [cytosol] + H2O [cytosol] -> L-cysteate(1-) [cytosol] + ADP [cytosol] + H+ [cytosol] + phosphate [cytosol]
   Genes: (g.32186.CDS.3768 or g.32186.CDS.8259 or g.32186.CDS.8503 or g.32186.CDS.8509) and (g.32186.CDS.8582 or g.32186.CDS.1317 or g.32186.CDS.8351 or g.32186.CDS.3704) and (g.32186.CDS.8597 or g.32186.CDS.7993 or g.32186.CDS.3787 or g.32186.CDS.1443 or g.32186.CDS.8915)

99. L-leucine transport via ABC system
   ATP [cytosol] + H2O [cytosol] + L-leucine [extracellular space] -> ADP [cytosol] + H+ [cytosol] + L-leucine [cytosol] + phosphate [cytosol]
   Genes: (g.32186.CDS.529 or g.32186.CDS.694 or g.32186.CDS.8546 or g.32186.CDS.8864 or g.32186.CDS.5135 or g.32186.CDS.846 or g.32186.CDS.3157 or g.32186.CDS.3997 or g.32186.CDS.4938 or g.32186.CDS.2513 or g.32186.CDS.2114 or g.32186.CDS.3048 or g.32186.CDS.7728 or g.32186.CDS.7304 or g.32186.CDS.6333 or g.32186.CDS.4812 or g.32186.CDS.1102 or g.32186.CDS.160 or g.32186.CDS.7938 or g.32186.CDS.4306 or g.32186.CDS.4424 or g.32186.CDS.3408 or g.32186.CDS.7710 or g.32186.CDS.8698) or (g.32186.CDS.2015 or g.32186.CDS.7332 or g.32186.CDS.3438 or g.32186.CDS.398 or g.32186.CDS.4327 or g.32186.CDS.7635 or g.32186.CDS.4477 or g.32186.CDS.8208 or g.32186.CDS.4771) or (g.32186.CDS.313 or g.32186.CDS.2101 or g.32186.CDS.4733 or g.32186.CDS.7345 or g.32186.CDS.4922 or g.32186.CDS.8479 or g.32186.CDS.7127 or g.32186.CDS.5669 or g.32186.CDS.2675 or g.32186.CDS.7492 or g.32186.CDS.2958 or g.32186.CDS.3212 or g.32186.CDS.163 or g.32186.CDS.4549 or g.32186.CDS.8773 or g.32186.CDS.6041) or (g.32186.CDS.4880 or g.32186.CDS.4155 or g.32186.CDS.7268 or g.32186.CDS.4283 or g.32186.CDS.7668 or g.32186.CDS.302 or g.32186.CDS.8309 or g.32186.CDS.8008 or g.32186.CDS.658 or g.32186.CDS.6166 or g.32186.CDS.3119 or g.32186.CDS.7831 or g.32186.CDS.3894 or g.32186.CDS.7613 or g.32186.CDS.4451 or g.32186.CDS.7472 or g.32186.CDS.3002 or g.32186.CDS.494 or g.32186.CDS.4125 or g.32186.CDS.4522 or g.32186.CDS.2536 or g.32186.CDS.8724) or (g.32186.CDS.4216 or g.32186.CDS.8749 or g.32186.CDS.6324 or g.32186.CDS.3677 or g.32186.CDS.578 or g.32186.CDS.5770 or g.32186.CDS.4633 or g.32186.CDS.6968 or g.32186.CDS.168 or g.32186.CDS.869 or g.32186.CDS.8845 or g.32186.CDS.18 or g.32186.CDS.1850 or g.32186.CDS.1959 or g.32186.CDS.3964 or g.32186.CDS.3227 or g.32186.CDS.2323 or g.32186.CDS.4554 or g.32186.CDS.4307 or g.32186.CDS.7302 or g.32186.CDS.7444 or g.32186.CDS.8429 or g.32186.CDS.7245 or g.32186.CDS.8773 or g.32186.CDS.7209 or g.32186.CDS.8641 or g.32186.CDS.4681) or (g.32186.CDS.3403 or g.32186.CDS.8504 or g.32186.CDS.6720)

100. L-lysine transport out via proton antiport reversible
   H+ [extracellular space] + L-lysinium(1+) [cytosol] <-> H+ [cytosol] + L-lysinium(1+) [extracellular space]
   Genes: g.32186.CDS.7687

101. L-Lactate Reversible Transport via Proton Symport
   H+ [extracellular space] + (S)-lactate [extracellular space] <-> H+ [cytosol] + (S)-lactate [cytosol]
   Genes: g.32186.CDS.2119

102. maltohexaose transport via ABC system
   ATP [cytosol] + H2O [cytosol] + Maltohexaose [extracellular space] -> ADP [cytosol] + H+ [cytosol] + Maltohexaose [cytosol] + phosphate [cytosol]
   Genes: (g.32186.CDS.4378 or g.32186.CDS.5299 or g.32186.CDS.8834 or g.32186.CDS.7002) or (g.32186.CDS.8753 or g.32186.CDS.5323 or g.32186.CDS.7335 or g.32186.CDS.4361 or g.32186.CDS.3887) or (g.32186.CDS.5738 or g.32186.CDS.3621)

103. Maltotriose transport via ABC system, EC 3.6.3
   ATP [cytosol] + H2O [cytosol] + maltotriose [extracellular space] -> ADP [cytosol] + H+ [cytosol] + maltotriose [cytosol] + phosphate [cytosol]
   Genes: (g.32186.CDS.5323 or g.32186.CDS.7335 or g.32186.CDS.3887 or g.32186.CDS.4361 or g.32186.CDS.8753) and unknown gene and (g.32186.CDS.3621 or g.32186.CDS.5738) and (g.32186.CDS.4378 or g.32186.CDS.5299 or g.32186.CDS.8834 or g.32186.CDS.7002)

104. maltose transport via ABC system, EC 3.6.3.19
   ATP [cytosol] + H2O [cytosol] + Maltose [extracellular space] -> ADP [cytosol] + H+ [cytosol] + Maltose [cytosol] + phosphate [cytosol]
   Genes: (g.32186.CDS.5738 or g.32186.CDS.3621) or (g.32186.CDS.7933 or g.32186.CDS.5738) or ((g.32186.CDS.7002 or g.32186.CDS.4378 or g.32186.CDS.5299 or g.32186.CDS.8834) and unknown gene and (g.32186.CDS.4361 or g.32186.CDS.3887 or g.32186.CDS.7335 or g.32186.CDS.5323 or g.32186.CDS.8753))

105. maltose transport via PEP:Pyr PTS
   Maltose [extracellular space] + Phosphoenolpyruvate [cytosol] -> Maltose 6-phosphate [cytosol] + pyruvate [cytosol]
   Genes: unknown genes and g.32186.CDS.6782 and unknown gene

106. L-malate reversible transport via proton symport
   H+ [extracellular space] + (S)-malate(2-) [extracellular space] <-> H+ [cytosol] + (S)-malate(2-) [cytosol]
   Genes: g.32186.CDS.5194 or g.32186.CDS.5432 or g.32186.CDS.3390

107. D-mannose transport via PEP:Pyr PTS
   D-Mannose [extracellular space] + Phosphoenolpyruvate [cytosol] -> D-Mannose 6-phosphate [cytosol] + pyruvate [cytosol]
   Genes: unknown genes and g.32186.CDS.6782 and unknown genes

108. L-methionyl-L-alanine transport via ABC system
   ATP [cytosol] + H2O [cytosol] + L-methionyl-L-alanine [extracellular space] -> ADP [cytosol] + H+ [cytosol] + L-methionyl-L-alanine [cytosol] + phosphate [cytosol]
   Genes: (g.32186.CDS.701 or g.32186.CDS.7494 or g.32186.CDS.8531 or g.32186.CDS.3013 or g.32186.CDS.3582 or g.32186.CDS.2058) or (g.32186.CDS.8816 or g.32186.CDS.3258 or g.32186.CDS.2277) or (g.32186.CDS.8917 or g.32186.CDS.7098 or g.32186.CDS.4697 or g.32186.CDS.3727 or g.32186.CDS.2143 or g.32186.CDS.3550 or g.32186.CDS.53 or g.32186.CDS.4766) or (g.32186.CDS.4029 or g.32186.CDS.3348 or g.32186.CDS.6744 or g.32186.CDS.814 or g.32186.CDS.2103 or g.32186.CDS.5950 or g.32186.CDS.129 or g.32186.CDS.2269) or (g.32186.CDS.2432 or g.32186.CDS.7437 or g.32186.CDS.3807 or g.32186.CDS.8388 or g.32186.CDS.1033 or g.32186.CDS.3038)

109. D-methionine transport via ABC system
   ATP [cytosol] + H2O [cytosol] + D-Methionine [extracellular space] -> ADP [cytosol] + H+ [cytosol] + D-Methionine [cytosol] + phosphate [cytosol]
   Genes: g.32186.CDS.8689 and (g.32186.CDS.8842 or g.32186.CDS.8788 or g.32186.CDS.8330 or g.32186.CDS.8444) and unknown gene

110. L-methionine S-oxide transport via ABC system
   ATP [cytosol] + H2O [cytosol] + L-Methionine Sulfoxide [extracellular space] -> ADP [cytosol] + H+ [cytosol] + L-Methionine Sulfoxide [cytosol] + phosphate [cytosol]
   Genes: g.32186.CDS.8689 and (g.32186.CDS.8444 or g.32186.CDS.8330 or g.32186.CDS.8788 or g.32186.CDS.8842) and unknown gene

111. L-methionine-S-oxide reductase, reversible
   L-Methionine Sulfoxide + Reduced thioredoxin <-> H2O + L-methionine + Oxidized thioredoxin  (cytosol)
   Genes: g.32186.CDS.1708 or g.32186.CDS.8084

112. L-methionine R-oxide transport via ABC system
   ATP [cytosol] + H2O [cytosol] + L-methionine-R-sulfoxide [extracellular space] -> ADP [cytosol] + H+ [cytosol] + L-methionine-R-sulfoxide [cytosol] + phosphate [cytosol]
   Genes: g.32186.CDS.8689 and unknown gene and (g.32186.CDS.8444 or g.32186.CDS.8842 or g.32186.CDS.8788 or g.32186.CDS.8330)

113. L-methionine transport via ABC system
   ATP [cytosol] + H2O [cytosol] + L-methionine [extracellular space] -> ADP [cytosol] + H+ [cytosol] + L-methionine [cytosol] + phosphate [cytosol]
   Genes: unknown gene and (g.32186.CDS.8330 or g.32186.CDS.8788 or g.32186.CDS.8842 or g.32186.CDS.8444) and g.32186.CDS.8689

114. Menaquinone secretion (menaquinone 7)
   Menaquinone 7 [extracellular space] -> Menaquinone 7 [cytosol]
   Genes: unknown gene

115. mannitol transport via PEP:Pyr PTS
   D-Mannitol [extracellular space] + Phosphoenolpyruvate [cytosol] -> D-Mannitol 1-phosphate [cytosol] + pyruvate [cytosol]
   Genes: unknown genes and g.32186.CDS.6782 and unknown gene

116. manganese transport in via proton symport
   H+ [extracellular space] + Mn2+ [extracellular space] -> H+ [cytosol] + Mn2+ [cytosol]
   Genes: g.32186.CDS.716 or g.32186.CDS.1674 or g.32186.CDS.6824

117. MOPS transport via ABC system
   ATP [cytosol] + H2O [cytosol] + 3-(n-Morpholino)Propanesulfonic Acid [extracellular space] -> ADP [cytosol] + H+ [cytosol] + 3-(n-Morpholino)Propanesulfonic Acid [cytosol] + phosphate [cytosol]
   Genes: (g.32186.CDS.8582 or g.32186.CDS.1317 or g.32186.CDS.8351 or g.32186.CDS.3704) and (g.32186.CDS.8509 or g.32186.CDS.8503 or g.32186.CDS.8259 or g.32186.CDS.3768) and (g.32186.CDS.8915 or g.32186.CDS.1443 or g.32186.CDS.7993 or g.32186.CDS.8597 or g.32186.CDS.3787)

118. methanesulfonate transport via ABC system (periplasm)
   ATP [cytosol] + H2O [cytosol] + methanesulfonate [extracellular space] -> ADP [cytosol] + H+ [cytosol] + methanesulfonate [cytosol] + phosphate [cytosol]
   Genes: (g.32186.CDS.3768 or g.32186.CDS.8509 or g.32186.CDS.8503 or g.32186.CDS.8259) and (g.32186.CDS.1317 or g.32186.CDS.3704 or g.32186.CDS.8351 or g.32186.CDS.8582) and (g.32186.CDS.8915 or g.32186.CDS.8597 or g.32186.CDS.7993 or g.32186.CDS.1443 or g.32186.CDS.3787)

119. Nitrogen transport, diffusion
   Nitrogen [extracellular space] <-> Nitrogen [cytosol]

120. Nicotinic acid transport by proton symport reversible
   H+ [cytosol] + Nicotinate [cytosol] <-> H+ [extracellular space] + Nicotinate [extracellular space]

121. Sodium Proton Antiporter (H:Na Is 1:1)
   H+ [extracellular space] + Sodium [cytosol] <-> H+ [cytosol] + Sodium [extracellular space]
   Genes: g.32186.CDS.7628 or (g.32186.CDS.2587 or g.32186.CDS.2376 or g.32186.CDS.1056) or (unknown gene and (g.32186.CDS.1056 or g.32186.CDS.2376 or g.32186.CDS.2587))

122. Transport of Ammonium ion
   Ammonium [extracellular space] <-> Ammonium [cytosol]
   Genes: g.32186.CDS.984 or g.32186.CDS.1768 or g.32186.CDS.6153

123. nitrite transport in via proton symport, reversible
   H+ [extracellular space] + Nitrite [extracellular space] <-> H+ [cytosol] + Nitrite [cytosol]
   Genes: g.32186.CDS.7224 or g.32186.CDS.8593 or g.32186.CDS.8490 or g.32186.CDS.6935 or g.32186.CDS.8742 or g.32186.CDS.2457 or g.32186.CDS.5145 or g.32186.CDS.4111

124. nitrate transport via ABC system
   ATP [cytosol] + H2O [cytosol] + Nitrate [extracellular space] -> ADP [cytosol] + H+ [cytosol] + Nitrate [cytosol] + phosphate [cytosol]
   Genes: 398525.3.peg.3943 and 398525.3.peg.3944 and 398525.3.peg.3945

125. nitrate transport in via proton symport
   H+ [extracellular space] + Nitrate [extracellular space] -> H+ [cytosol] + Nitrate [cytosol]
   Genes: g.32186.CDS.4111 or g.32186.CDS.5145 or g.32186.CDS.2457 or g.32186.CDS.8490 or g.32186.CDS.8593 or g.32186.CDS.7224 or g.32186.CDS.8742 or g.32186.CDS.6935

126. O2 Transport (Diffusion)
   O2 [extracellular space] <-> O2 [cytosol]
   Genes: unknown gene

127. Lead (Pb+2) ABC transporter
   ATP [cytosol] + H2O [cytosol] + Lead [cytosol] -> ADP [cytosol] + H+ [cytosol] + Lead [extracellular space] + phosphate [cytosol]
   Genes: g.32186.CDS.5731 or g.32186.CDS.5374 or g.32186.CDS.2770

128. L-phenylalanine reversible transport via proton symport
   H+ [extracellular space] + L-phenylalanine [extracellular space] <-> H+ [cytosol] + L-phenylalanine [cytosol]

129. phosphate transport via ABC system, EC 3.6.3.27
   ATP [cytosol] + H2O [cytosol] + phosphate [extracellular space] -> ADP [cytosol] + H+ [cytosol] + 2 phosphate [cytosol]
   Genes: g.32186.CDS.2458 and g.32186.CDS.2795 and g.32186.CDS.2492 and g.32186.CDS.2817

130. Transport of Orthophosphate
   H+ [extracellular space] + phosphate [extracellular space] <-> H+ [cytosol] + phosphate [cytosol]
   Genes: g.32186.CDS.5391 or g.32186.CDS.4592

131. PIt7ir
   3 Sodium [extracellular space] + phosphate [extracellular space] -> 3 Sodium [cytosol] + phosphate [cytosol]
   Genes: g.32186.CDS.5097

132. propionate transporter, irreversible
   propionate [cytosol] -> propionate [extracellular space]

133. Diphosphate export via proton symport
   H+ [cytosol] + Diphosphate [cytosol] -> H+ [extracellular space] + Diphosphate [extracellular space]
   Genes: g.32186.CDS.5391 or g.32186.CDS.4592

134. 3-phenylpropionate transport via proton symport, reversible
   H+ [extracellular space] + Phenylpropanoate [extracellular space] <-> H+ [cytosol] + Phenylpropanoate [cytosol]
   Genes: g.32186.CDS.7357

135. Transport of Proline via Pat4
   L-proline [extracellular space] <-> L-proline [cytosol]
   Genes: g.32186.CDS.3602 or g.32186.CDS.5262

136. L-proline transport via ABC system
   ATP [cytosol] + H2O [cytosol] + L-proline [extracellular space] -> ADP [cytosol] + H+ [cytosol] + phosphate [cytosol] + L-proline [cytosol]
   Genes: g.32186.CDS.8082 or g.32186.CDS.8311 or g.32186.CDS.7101

137. L proline transport in via proton symport
   H+ [extracellular space] + L-proline [extracellular space] -> H+ [cytosol] + L-proline [cytosol]
   Genes: g.32186.CDS.5262 or g.32186.CDS.3602

138. Putrescine-ABC transport, EC 3.6.3.31
   ATP [cytosol] + H2O [cytosol] + Putrescine [extracellular space] -> ADP [cytosol] + H+ [cytosol] + phosphate [cytosol] + Putrescine [cytosol]
   Genes: unknown genes and g.32186.CDS.324 and g.32186.CDS.785 and g.32186.CDS.1684 and g.32186.CDS.471

139. Pyridoxamine transport via ECF transporter
   ATP [cytosol] + H2O [cytosol] + Pyridoxamine [extracellular space] -> ADP [cytosol] + H+ [cytosol] + phosphate [cytosol] + Pyridoxamine [cytosol]

140. Pyridoxine transport via ECF transporter
   ATP [cytosol] + H2O [cytosol] + Pyridoxine [extracellular space] -> ADP [cytosol] + H+ [cytosol] + phosphate [cytosol] + Pyridoxine [cytosol]

141. Pyridoxal transport via ECF transporter
   ATP [cytosol] + H2O [cytosol] + Pyridoxal [extracellular space] -> ADP [cytosol] + H+ [cytosol] + phosphate [cytosol] + Pyridoxal [cytosol]

142. L-rhamnose transport via proton symport
   H+ [extracellular space] + L-Rhamnose [extracellular space] <-> H+ [cytosol] + L-Rhamnose [cytosol]

143. salicin transport via PEP:Pyr PTS
   Phosphoenolpyruvate [cytosol] + Salicin [extracellular space] -> pyruvate [cytosol] + Salicin 6-phosphate [cytosol]
   Genes: unknown genes and g.32186.CDS.6782 and unknown genes

144. D sorbitol transport via PEPPyr PTS
   Phosphoenolpyruvate [cytosol] + D-glucitol [extracellular space] -> pyruvate [cytosol] + D-Sorbitol 6-phosphate [cytosol]
   Genes: unknown genes and g.32186.CDS.6782 and unknown genes

145. L-serine reversible transport via proton symport
   H+ [extracellular space] + L-serine [extracellular space] <-> H+ [cytosol] + L-serine [cytosol]

146. sulfate transport in via proton symport
   H+ [extracellular space] + sulfate [extracellular space] <-> H+ [cytosol] + sulfate [cytosol]

147. spermidine transport via ABC system, EC 3.6.3.31
   ATP [cytosol] + H2O [cytosol] + Spermidine [extracellular space] -> ADP [cytosol] + H+ [cytosol] + phosphate [cytosol] + Spermidine [cytosol]
   Genes: g.32186.CDS.471 and unknown genes and g.32186.CDS.785 and g.32186.CDS.324 and g.32186.CDS.1684

148. Dopamine transport out via proton symport
   H+ [cytosol] + serotonin(1+) [cytosol] -> H+ [extracellular space] + serotonin(1+) [extracellular space]

149. sucrose transport via PEP:Pyr PTS
   Phosphoenolpyruvate [cytosol] + Sucrose [extracellular space] -> pyruvate [cytosol] + Sucrose 6-phosphate [cytosol]
   Genes: unknown gene and g.32186.CDS.6782 and unknown genes

150. sulfoacetate transport via ABC system
   ATP [cytosol] + H2O [cytosol] + sulfoacetate [extracellular space] -> ADP [cytosol] + H+ [cytosol] + phosphate [cytosol] + sulfoacetate [cytosol]
   Genes: (g.32186.CDS.8915 or g.32186.CDS.7993 or g.32186.CDS.8597 or g.32186.CDS.1443 or g.32186.CDS.3787) and (g.32186.CDS.3704 or g.32186.CDS.8351 or g.32186.CDS.1317 or g.32186.CDS.8582) and (g.32186.CDS.8509 or g.32186.CDS.8503 or g.32186.CDS.8259 or g.32186.CDS.3768)

151. sulfate transport via ABC system, EC 3.6.3.25
   ATP [cytosol] + H2O [cytosol] + sulfate [extracellular space] -> ADP [cytosol] + H+ [cytosol] + phosphate [cytosol] + sulfate [cytosol]
   Genes: g.32186.CDS.2209 and g.32186.CDS.1987 and g.32186.CDS.2077 and g.32186.CDS.2362

152. taurine transport via ABC system, EC 3.6.3.36
   ATP [cytosol] + H2O [cytosol] + Taurine [extracellular space] -> ADP [cytosol] + H+ [cytosol] + phosphate [cytosol] + Taurine [cytosol]
   Genes: ((g.32186.CDS.7993 or g.32186.CDS.1443 or g.32186.CDS.8597 or g.32186.CDS.3787 or g.32186.CDS.8915) and (g.32186.CDS.8503 or g.32186.CDS.8259 or g.32186.CDS.8509 or g.32186.CDS.3768) and (g.32186.CDS.8582 or g.32186.CDS.8351 or g.32186.CDS.3704 or g.32186.CDS.1317)) or (g.32186.CDS.3922 or g.32186.CDS.8222 or g.32186.CDS.8562 or g.32186.CDS.5774) or g.32186.CDS.8854

153. Thiamine Transport in via Proton Antiport
   H+ [cytosol] + Thiamin [extracellular space] <-> H+ [extracellular space] + Thiamin [cytosol]
   Genes: g.32186.CDS.5961 or g.32186.CDS.2346

154. L-threonine reversible transport via proton symport
   H+ [extracellular space] + L-threonine [extracellular space] <-> H+ [cytosol] + L-threonine [cytosol]

155. trehalose transport via PEP:Pyr PTS, EC 2.7.1.69
   Phosphoenolpyruvate [cytosol] + Trehalose [extracellular space] -> pyruvate [cytosol] + alpha,alpha-Trehalose 6-phosphate [cytosol]
   Genes: g.32186.CDS.6782 and unknown genes

156. Tryptamine transport out via proton symport
   H+ [cytosol] + tryptaminium [cytosol] -> H+ [extracellular space] + tryptaminium [extracellular space]

157. thiosulfate transport via ABC system, EC 3.6.3.25
   ATP [cytosol] + H2O [cytosol] + thiosulfate(2-) [extracellular space] -> ADP [cytosol] + H+ [cytosol] + phosphate [cytosol] + thiosulfate(2-) [cytosol]
   Genes: g.32186.CDS.1987 or g.32186.CDS.2362

158. Tyramine transport in via proton symport reversible
   H+ [extracellular space] + tyraminium [extracellular space] <-> H+ [cytosol] + tyraminium [cytosol]

159. L-tyrosine reversible transport via proton symport
   H+ [extracellular space] + L-tyrosine [extracellular space] <-> H+ [cytosol] + L-tyrosine [cytosol]

160. uracil transport in via proton symport reversible
   H+ [extracellular space] + uracil [extracellular space] <-> H+ [cytosol] + uracil [cytosol]
   Genes: g.32186.CDS.5961 or g.32186.CDS.2346

161. L-valine transport via ABC system
   ATP [cytosol] + H2O [cytosol] + L-valine [extracellular space] -> ADP [cytosol] + H+ [cytosol] + phosphate [cytosol] + L-valine [cytosol]
   Genes: (g.32186.CDS.8864 or g.32186.CDS.5135 or g.32186.CDS.8546 or g.32186.CDS.694 or g.32186.CDS.529 or g.32186.CDS.2114 or g.32186.CDS.7728 or g.32186.CDS.7304 or g.32186.CDS.3048 or g.32186.CDS.4938 or g.32186.CDS.2513 or g.32186.CDS.3157 or g.32186.CDS.3997 or g.32186.CDS.846 or g.32186.CDS.4306 or g.32186.CDS.7938 or g.32186.CDS.160 or g.32186.CDS.6333 or g.32186.CDS.1102 or g.32186.CDS.4812 or g.32186.CDS.8698 or g.32186.CDS.7710 or g.32186.CDS.3408 or g.32186.CDS.4424) or (g.32186.CDS.398 or g.32186.CDS.3438 or g.32186.CDS.8208 or g.32186.CDS.4771 or g.32186.CDS.4477 or g.32186.CDS.4327 or g.32186.CDS.7635 or g.32186.CDS.2015 or g.32186.CDS.7332) or (g.32186.CDS.8479 or g.32186.CDS.7127 or g.32186.CDS.4922 or g.32186.CDS.5669 or g.32186.CDS.4733 or g.32186.CDS.7345 or g.32186.CDS.313 or g.32186.CDS.2101 or g.32186.CDS.163 or g.32186.CDS.2958 or g.32186.CDS.3212 or g.32186.CDS.8773 or g.32186.CDS.6041 or g.32186.CDS.4549 or g.32186.CDS.2675 or g.32186.CDS.7492) or (g.32186.CDS.3002 or g.32186.CDS.494 or g.32186.CDS.4125 or g.32186.CDS.2536 or g.32186.CDS.4522 or g.32186.CDS.8724 or g.32186.CDS.658 or g.32186.CDS.6166 or g.32186.CDS.7831 or g.32186.CDS.3119 or g.32186.CDS.3894 or g.32186.CDS.7613 or g.32186.CDS.4451 or g.32186.CDS.7472 or g.32186.CDS.302 or g.32186.CDS.8008 or g.32186.CDS.8309 or g.32186.CDS.4880 or g.32186.CDS.4155 or g.32186.CDS.7268 or g.32186.CDS.4283 or g.32186.CDS.7668) or (g.32186.CDS.4681 or g.32186.CDS.8641 or g.32186.CDS.7209 or g.32186.CDS.8773 or g.32186.CDS.8429 or g.32186.CDS.7245 or g.32186.CDS.7444 or g.32186.CDS.7302 or g.32186.CDS.4307 or g.32186.CDS.4554 or g.32186.CDS.2323 or g.32186.CDS.3227 or g.32186.CDS.3964 or g.32186.CDS.1959 or g.32186.CDS.1850 or g.32186.CDS.18 or g.32186.CDS.8845 or g.32186.CDS.869 or g.32186.CDS.168 or g.32186.CDS.6968 or g.32186.CDS.4633 or g.32186.CDS.5770 or g.32186.CDS.578 or g.32186.CDS.6324 or g.32186.CDS.3677 or g.32186.CDS.8749 or g.32186.CDS.4216)

162. L-valine reversible transport via proton symport
   H+ [extracellular space] + L-valine [extracellular space] <-> H+ [cytosol] + L-valine [cytosol]

163. D-xylose transport via ABC system
   ATP [cytosol] + H2O [cytosol] + aldehydo-D-xylose [extracellular space] -> ADP [cytosol] + H+ [cytosol] + phosphate [cytosol] + aldehydo-D-xylose [cytosol]
   Genes: g.32186.CDS.8580 and g.32186.CDS.8295 and g.32186.CDS.8421

164. Major Facilitator(MFS) TCDB:2.A.1.14.6
   Chloride [extracellular space] <-> Chloride [cytosol]
   Genes: g.32186.CDS.2943 or g.32186.CDS.7493 or g.32186.CDS.732 or g.32186.CDS.6262

165. Citrate transport via succinate antiport
   Citrate [extracellular space] + Succinate [cytosol] <-> Citrate [cytosol] + Succinate [extracellular space]
   Genes: g.32186.CDS.5149

166. succinate transport via proton symport
   H+ [extracellular space] + Succinate [extracellular space] <-> H+ [cytosol] + Succinate [cytosol]
   Genes: (g.32186.CDS.5021 or g.32186.CDS.2663 or g.32186.CDS.6951 or g.32186.CDS.7501 or g.32186.CDS.4581) or (g.32186.CDS.3390 or g.32186.CDS.5432 or g.32186.CDS.5194)

167. cobalt transport in/out via permease (no H+)
   Co2+ [cytosol] <-> Co2+ [extracellular space]
   Genes: g.32186.CDS.3700 or g.32186.CDS.4888 or g.32186.CDS.530

168. Cobalt transport via ABC system
   ATP [cytosol] + Co2+ [extracellular space] + H2O [cytosol] -> ADP [cytosol] + Co2+ [cytosol] + H+ [cytosol] + phosphate [cytosol]

169. Copper transport via ABC system, EC 3.6.3.4
   ATP [cytosol] + Cu2+ [extracellular space] + H2O [cytosol] -> ADP [cytosol] + Cu2+ [cytosol] + H+ [cytosol] + phosphate [cytosol]
   Genes: g.32186.CDS.3842 or g.32186.CDS.2770 or g.32186.CDS.5374 or g.32186.CDS.5731

170. Copper export via ATPase, EC 3.6.3, 3.6.3.4
   ATP [cytosol] + Cu2+ [cytosol] + H2O [cytosol] -> ADP [cytosol] + Cu2+ [extracellular space] + H+ [cytosol] + phosphate [cytosol]
   Genes: g.32186.CDS.5374 or g.32186.CDS.5731 or g.32186.CDS.3842 or g.32186.CDS.2770

171. magnesium transport via ABC system, EC 3.6.3.2
   ATP [cytosol] + H2O [cytosol] + magnesium [extracellular space] -> ADP [cytosol] + H+ [cytosol] + magnesium [cytosol] + phosphate [cytosol]
   Genes: unknown gene

172. magnesium transport in/out via permease (no H+)
   magnesium [cytosol] <-> magnesium [extracellular space]
   Genes: g.32186.CDS.4888 or g.32186.CDS.3700 or g.32186.CDS.530

173. D-ribose transport out via ABC system
   ATP [cytosol] + H2O [cytosol] + D-ribose [cytosol] -> ADP [cytosol] + H+ [cytosol] + phosphate [cytosol] + D-ribose [extracellular space]
   Genes: unknown genes and (g.32186.CDS.2818 or g.32186.CDS.5766 or g.32186.CDS.4253 or g.32186.CDS.4316 or g.32186.CDS.3671) and (g.32186.CDS.3471 or g.32186.CDS.4285)

174. D-ribose transport via ABC system, EC 3.6.3.17
   ATP [cytosol] + H2O [cytosol] + D-ribose [extracellular space] -> ADP [cytosol] + H+ [cytosol] + phosphate [cytosol] + D-ribose [cytosol]
   Genes: (g.32186.CDS.4285 or g.32186.CDS.3471) and (g.32186.CDS.3671 or g.32186.CDS.4316 or g.32186.CDS.5766 or g.32186.CDS.4253 or g.32186.CDS.2818) and unknown genes

Subsystem: Transport, extracellular